Cardiolipin Biosynthesis CL(14:0/14:1(9Z)/16:1(11Z)/20:1(13Z)) (PW008564)

Organism: Saccharomyces cerevisiae S288C
Source: YMDB

Proteins
Probable 1-acyl-sn-glycerol-3-phosphate acyltransferase (SLC1, YDL052C, P33333); Glycerol-3-phosphate O-acyltransferase 1 (GPT1, YBL011W, P32784); Glycerol-3-phosphate O-acyltransferase 2 (GPT2, YKR067W, P36148); Lysophospholipid acyltransferase (ALE1, YOR175C, Q08548); CDP-diacylglycerol--glycerol-3-phosphate 3-phosphatidyltransferase (PGS1, YCL004W, P25578); Phosphatidate cytidylyltransferase (CDS1, YBR029C, P38221); Cardiolipin synthase (CRD1, YDL142C, Q07560); Lipase 5 (TGL5, YOR081C, Q12043); Lipase 4 (TGL4, YKR089C, P36165); Phosphatidylglycerophosphatase GEP4, mitochondrial (GEP4, YHR100C, P38812); Taz1p (N1NWI7); Cld1p (N1P9W4); Mitochondrial distribution and morphology protein 35 (MDM35, YKL053C-A, O60200); Mitochondrial distribution and morphology protein 10 (MDM10, YAL010C, P18409); Maintenance of mitochondrial morphology protein 1 (MMM1, YLL006W, P41800); Mitochondrial distribution and morphology protein 34 (MDM34, YGL219C, P53083); Phosphatidate cytidylyltransferase, mitochondrial (TAM41, YGR046W, P53230); Protein UPS1, mitochondrial (UPS1, YLR193C, Q05776); Lysophosphatidic acid:oleoyl-CoA acyltransferase 1 (LOA1, YPR139C, Q06508); Mitochondrial distribution and morphology protein 12 (MDM12, YOL009C, Q92328)

Metabolites
Coenzyme A; Glycerol 3-phosphate; Pyrophosphate; LPA(16:0/0:0); Cytidine triphosphate; Palmityl-CoA; Dihydroxyacetone phosphate; Cytidine monophosphate; NADPH; NADP; hexadec-2-enoyl-CoA; palmitoyl-CoA; hydron; water; phosphate; PA(16:0/16:1(9Z)); CL(14:0/14:1(9Z)/16:1(11Z)/20:1(13Z)); 1-MLCL(0:0/16:0/16:0/16:0); 2-MLCL(16:0/16:0/16:0/0:0); CDP-DG(14:0/14:1(9Z)); CDP-DG(16:1(11Z)/20:1(13Z)); PA(14:0/14:1(9Z)); PGP(16:0/16:0); PG(16:0/16:0); Glycerone phosphate

Reactions of these enzymes among the pathway's metabolites
1. PA(14:0/14:1(9Z)) + Hydrogen Ion + Cytidine triphosphate => Pyrophosphate + CDP-DG(14:0/14:1(9Z)); enzyme: Phosphatidate cytidylyltransferase (CDS1), Phosphatidate cytidylyltransferase, mitochondrial (TAM41)
2. CDP-DG(14:0/14:1(9Z)) + Glycerol 3-phosphate => PGP(16:0/16:0) + Hydrogen Ion + Cytidine monophosphate; enzyme: CDP-diacylglycerol--glycerol-3-phosphate 3-phosphatidyltransferase (PGS1)
3. PGP(16:0/16:0) + water => phosphate + PG(16:0/16:0); enzyme: Phosphatidylglycerophosphatase GEP4, mitochondrial (GEP4)
4. PG(16:0/16:0) + CDP-DG(16:1(11Z)/20:1(13Z)) => Cytidine monophosphate + Hydrogen Ion + CL(14:0/14:1(9Z)/16:1(11Z)/20:1(13Z)); enzyme: Cardiolipin synthase (CRD1)
5. CL(14:0/14:1(9Z)/16:1(11Z)/20:1(13Z)) => 1-MLCL(0:0/16:0/16:0/16:0); enzyme: Cld1p (N1P9W4)
6. 2-MLCL(16:0/16:0/16:0/0:0) => CL(14:0/14:1(9Z)/16:1(11Z)/20:1(13Z)); enzyme: Taz1p (N1NWI7)